One subsystem of Model Exported from COBRA Toolbox (hongzhonglu/yeast_GEM_multi_omics_analysis), a genome-scale metabolic model of Saccharomyces cerevisiae S288C: 80 reactions and 1 gene.

reaction | equation | compartment | EC | gene rule | PMID
inositolphosphotransferase (PI (1-16:0, 2-16:1) MIPC-A (C24)) | mannosylinositol phosphorylceramide A (C24) + 1-phosphatidyl-1D-myo-inositol (1-16:0, 2-16:1) → inositol phosphomannosylinositol phosphoceramide A (C24) + diglyceride (1-16:0, 2-16:1) | cytoplasm | - | IPT1 | -
inositolphosphotransferase (PI (1-16:1, 2-16:1) MIPC-A (C24)) | mannosylinositol phosphorylceramide A (C24) + 1-phosphatidyl-1D-myo-inositol (1-16:1, 2-16:1) → inositol phosphomannosylinositol phosphoceramide A (C24) + diglyceride (1-16:1, 2-16:1) | cytoplasm | - | IPT1 | -
inositolphosphotransferase (PI (1-18:0, 2-16:1) MIPC-A (C24)) | mannosylinositol phosphorylceramide A (C24) + 1-phosphatidyl-1D-myo-inositol (1-18:0, 2-16:1) → inositol phosphomannosylinositol phosphoceramide A (C24) + diglyceride (1-18:0, 2-16:1) | cytoplasm | - | IPT1 | -
inositolphosphotransferase (PI (1-18:1, 2-16:1) MIPC-A (C24)) | mannosylinositol phosphorylceramide A (C24) + 1-phosphatidyl-1D-myo-inositol (1-18:1, 2-16:1) → inositol phosphomannosylinositol phosphoceramide A (C24) + diglyceride (1-18:1, 2-16:1) | cytoplasm | - | IPT1 | -
inositolphosphotransferase (PI (1-16:0, 2-18:1) MIPC-A (C24)) | mannosylinositol phosphorylceramide A (C24) + 1-phosphatidyl-1D-myo-inositol (1-16:0, 2-18:1) → inositol phosphomannosylinositol phosphoceramide A (C24) + diglyceride (1-16:0, 2-18:1) | cytoplasm | - | IPT1 | -
inositolphosphotransferase (PI (1-16:1, 2-18:1) MIPC-A (C24)) | mannosylinositol phosphorylceramide A (C24) + 1-phosphatidyl-1D-myo-inositol (1-16:1, 2-18:1) → inositol phosphomannosylinositol phosphoceramide A (C24) + diglyceride (1-16:1, 2-18:1) | cytoplasm | - | IPT1 | -
inositolphosphotransferase (PI (1-18:0, 2-18:1) MIPC-A (C24)) | mannosylinositol phosphorylceramide A (C24) + 1-phosphatidyl-1D-myo-inositol (1-18:0, 2-18:1) → inositol phosphomannosylinositol phosphoceramide A (C24) + diglyceride (1-18:0, 2-18:1) | cytoplasm | - | IPT1 | -
inositolphosphotransferase (PI (1-18:1, 2-18:1) MIPC-A (C24)) | mannosylinositol phosphorylceramide A (C24) + 1-phosphatidyl-1D-myo-inositol (1-18:1, 2-18:1) → inositol phosphomannosylinositol phosphoceramide A (C24) + diglyceride (1-18:1, 2-18:1) | cytoplasm | - | IPT1 | -
inositolphosphotransferase (PI (1-16:0, 2-16:1) MIPC-A (C26)) | mannosylinositol phosphorylceramide A (C26) + 1-phosphatidyl-1D-myo-inositol (1-16:0, 2-16:1) → inositol phosphomannosylinositol phosphoceramide A (C26) + diglyceride (1-16:0, 2-16:1) | cytoplasm | - | IPT1 | -
inositolphosphotransferase (PI (1-16:1, 2-16:1) MIPC-A (C26)) | mannosylinositol phosphorylceramide A (C26) + 1-phosphatidyl-1D-myo-inositol (1-16:1, 2-16:1) → inositol phosphomannosylinositol phosphoceramide A (C26) + diglyceride (1-16:1, 2-16:1) | cytoplasm | - | IPT1 | -
inositolphosphotransferase (PI (1-18:0, 2-16:1) MIPC-A (C26)) | mannosylinositol phosphorylceramide A (C26) + 1-phosphatidyl-1D-myo-inositol (1-18:0, 2-16:1) → inositol phosphomannosylinositol phosphoceramide A (C26) + diglyceride (1-18:0, 2-16:1) | cytoplasm | - | IPT1 | -
inositolphosphotransferase (PI (1-18:1, 2-16:1) MIPC-A (C26)) | mannosylinositol phosphorylceramide A (C26) + 1-phosphatidyl-1D-myo-inositol (1-18:1, 2-16:1) → inositol phosphomannosylinositol phosphoceramide A (C26) + diglyceride (1-18:1, 2-16:1) | cytoplasm | - | IPT1 | -
inositolphosphotransferase (PI (1-16:0, 2-18:1) MIPC-A (C26)) | mannosylinositol phosphorylceramide A (C26) + 1-phosphatidyl-1D-myo-inositol (1-16:0, 2-18:1) → inositol phosphomannosylinositol phosphoceramide A (C26) + diglyceride (1-16:0, 2-18:1) | cytoplasm | - | IPT1 | -
inositolphosphotransferase (PI (1-16:1, 2-18:1) MIPC-A (C26)) | mannosylinositol phosphorylceramide A (C26) + 1-phosphatidyl-1D-myo-inositol (1-16:1, 2-18:1) → inositol phosphomannosylinositol phosphoceramide A (C26) + diglyceride (1-16:1, 2-18:1) | cytoplasm | - | IPT1 | -
inositolphosphotransferase (PI (1-18:0, 2-18:1) MIPC-A (C26)) | mannosylinositol phosphorylceramide A (C26) + 1-phosphatidyl-1D-myo-inositol (1-18:0, 2-18:1) → inositol phosphomannosylinositol phosphoceramide A (C26) + diglyceride (1-18:0, 2-18:1) | cytoplasm | - | IPT1 | -
inositolphosphotransferase (PI (1-18:1, 2-18:1) MIPC-A (C26)) | mannosylinositol phosphorylceramide A (C26) + 1-phosphatidyl-1D-myo-inositol (1-18:1, 2-18:1) → inositol phosphomannosylinositol phosphoceramide A (C26) + diglyceride (1-18:1, 2-18:1) | cytoplasm | - | IPT1 | -
inositolphosphotransferase (PI (1-16:0, 2-16:1) MIPC-B' (C24)) | mannosylinositol phosphorylceramide B' (C24) + 1-phosphatidyl-1D-myo-inositol (1-16:0, 2-16:1) → inositol phosphomannosylinositol phosphoceramide B' (C24) + diglyceride (1-16:0, 2-16:1) | cytoplasm | - | IPT1 | -
inositolphosphotransferase (PI (1-16:1, 2-16:1) MIPC-B' (C24)) | mannosylinositol phosphorylceramide B' (C24) + 1-phosphatidyl-1D-myo-inositol (1-16:1, 2-16:1) → inositol phosphomannosylinositol phosphoceramide B' (C24) + diglyceride (1-16:1, 2-16:1) | cytoplasm | - | IPT1 | -
inositolphosphotransferase (PI (1-18:0, 2-16:1) MIPC-B' (C24)) | mannosylinositol phosphorylceramide B' (C24) + 1-phosphatidyl-1D-myo-inositol (1-18:0, 2-16:1) → inositol phosphomannosylinositol phosphoceramide B' (C24) + diglyceride (1-18:0, 2-16:1) | cytoplasm | - | IPT1 | -
inositolphosphotransferase (PI (1-18:1, 2-16:1) MIPC-B' (C24)) | mannosylinositol phosphorylceramide B' (C24) + 1-phosphatidyl-1D-myo-inositol (1-18:1, 2-16:1) → inositol phosphomannosylinositol phosphoceramide B' (C24) + diglyceride (1-18:1, 2-16:1) | cytoplasm | - | IPT1 | -
inositolphosphotransferase (PI (1-16:0, 2-18:1) MIPC-B' (C24)) | mannosylinositol phosphorylceramide B' (C24) + 1-phosphatidyl-1D-myo-inositol (1-16:0, 2-18:1) → inositol phosphomannosylinositol phosphoceramide B' (C24) + diglyceride (1-16:0, 2-18:1) | cytoplasm | - | IPT1 | -
inositolphosphotransferase (PI (1-16:1, 2-18:1) MIPC-B' (C24)) | mannosylinositol phosphorylceramide B' (C24) + 1-phosphatidyl-1D-myo-inositol (1-16:1, 2-18:1) → inositol phosphomannosylinositol phosphoceramide B' (C24) + diglyceride (1-16:1, 2-18:1) | cytoplasm | - | IPT1 | -
inositolphosphotransferase (PI (1-18:0, 2-18:1) MIPC-B' (C24)) | mannosylinositol phosphorylceramide B' (C24) + 1-phosphatidyl-1D-myo-inositol (1-18:0, 2-18:1) → inositol phosphomannosylinositol phosphoceramide B' (C24) + diglyceride (1-18:0, 2-18:1) | cytoplasm | - | IPT1 | -
inositolphosphotransferase (PI (1-18:1, 2-18:1) MIPC-B' (C24)) | mannosylinositol phosphorylceramide B' (C24) + 1-phosphatidyl-1D-myo-inositol (1-18:1, 2-18:1) → inositol phosphomannosylinositol phosphoceramide B' (C24) + diglyceride (1-18:1, 2-18:1) | cytoplasm | - | IPT1 | -
inositolphosphotransferase (PI (1-16:0, 2-16:1) MIPC-B' (C26)) | mannosylinositol phosphorylceramide B' (C26) + 1-phosphatidyl-1D-myo-inositol (1-16:0, 2-16:1) → inositol phosphomannosylinositol phosphoceramide B' (C26) + diglyceride (1-16:0, 2-16:1) | cytoplasm | - | IPT1 | -
inositolphosphotransferase (PI (1-16:1, 2-16:1) MIPC-B' (C26)) | mannosylinositol phosphorylceramide B' (C26) + 1-phosphatidyl-1D-myo-inositol (1-16:1, 2-16:1) → inositol phosphomannosylinositol phosphoceramide B' (C26) + diglyceride (1-16:1, 2-16:1) | cytoplasm | - | IPT1 | -
inositolphosphotransferase (PI (1-18:0, 2-16:1) MIPC-B' (C26)) | mannosylinositol phosphorylceramide B' (C26) + 1-phosphatidyl-1D-myo-inositol (1-18:0, 2-16:1) → inositol phosphomannosylinositol phosphoceramide B' (C26) + diglyceride (1-18:0, 2-16:1) | cytoplasm | - | IPT1 | -
inositolphosphotransferase (PI (1-18:1, 2-16:1) MIPC-B' (C26)) | mannosylinositol phosphorylceramide B' (C26) + 1-phosphatidyl-1D-myo-inositol (1-18:1, 2-16:1) → inositol phosphomannosylinositol phosphoceramide B' (C26) + diglyceride (1-18:1, 2-16:1) | cytoplasm | - | IPT1 | -
inositolphosphotransferase (PI (1-16:0, 2-18:1) MIPC-B' (C26)) | mannosylinositol phosphorylceramide B' (C26) + 1-phosphatidyl-1D-myo-inositol (1-16:0, 2-18:1) → inositol phosphomannosylinositol phosphoceramide B' (C26) + diglyceride (1-16:0, 2-18:1) | cytoplasm | - | IPT1 | -
inositolphosphotransferase (PI (1-16:1, 2-18:1) MIPC-B' (C26)) | mannosylinositol phosphorylceramide B' (C26) + 1-phosphatidyl-1D-myo-inositol (1-16:1, 2-18:1) → inositol phosphomannosylinositol phosphoceramide B' (C26) + diglyceride (1-16:1, 2-18:1) | cytoplasm | - | IPT1 | -
inositolphosphotransferase (PI (1-18:0, 2-18:1) MIPC-B' (C26)) | mannosylinositol phosphorylceramide B' (C26) + 1-phosphatidyl-1D-myo-inositol (1-18:0, 2-18:1) → inositol phosphomannosylinositol phosphoceramide B' (C26) + diglyceride (1-18:0, 2-18:1) | cytoplasm | - | IPT1 | -
inositolphosphotransferase (PI (1-18:1, 2-18:1) MIPC-B' (C26)) | mannosylinositol phosphorylceramide B' (C26) + 1-phosphatidyl-1D-myo-inositol (1-18:1, 2-18:1) → inositol phosphomannosylinositol phosphoceramide B' (C26) + diglyceride (1-18:1, 2-18:1) | cytoplasm | - | IPT1 | -
inositolphosphotransferase (PI (1-16:0, 2-16:1) MIPC-B (C24)) | mannosylinositol phosphorylceramide B (C24) + 1-phosphatidyl-1D-myo-inositol (1-16:0, 2-16:1) → inositol phosphomannosylinositol phosphoceramide B (C24) + diglyceride (1-16:0, 2-16:1) | cytoplasm | - | IPT1 | -
inositolphosphotransferase (PI (1-16:1, 2-16:1) MIPC-B (C24)) | mannosylinositol phosphorylceramide B (C24) + 1-phosphatidyl-1D-myo-inositol (1-16:1, 2-16:1) → inositol phosphomannosylinositol phosphoceramide B (C24) + diglyceride (1-16:1, 2-16:1) | cytoplasm | - | IPT1 | -
inositolphosphotransferase (PI (1-18:0, 2-16:1) MIPC-B (C24)) | mannosylinositol phosphorylceramide B (C24) + 1-phosphatidyl-1D-myo-inositol (1-18:0, 2-16:1) → inositol phosphomannosylinositol phosphoceramide B (C24) + diglyceride (1-18:0, 2-16:1) | cytoplasm | - | IPT1 | -
inositolphosphotransferase (PI (1-18:1, 2-16:1) MIPC-B (C24)) | mannosylinositol phosphorylceramide B (C24) + 1-phosphatidyl-1D-myo-inositol (1-18:1, 2-16:1) → inositol phosphomannosylinositol phosphoceramide B (C24) + diglyceride (1-18:1, 2-16:1) | cytoplasm | - | IPT1 | -
inositolphosphotransferase (PI (1-16:0, 2-18:1) MIPC-B (C24)) | mannosylinositol phosphorylceramide B (C24) + 1-phosphatidyl-1D-myo-inositol (1-16:0, 2-18:1) → inositol phosphomannosylinositol phosphoceramide B (C24) + diglyceride (1-16:0, 2-18:1) | cytoplasm | - | IPT1 | -
inositolphosphotransferase (PI (1-16:1, 2-18:1) MIPC-B (C24)) | mannosylinositol phosphorylceramide B (C24) + 1-phosphatidyl-1D-myo-inositol (1-16:1, 2-18:1) → inositol phosphomannosylinositol phosphoceramide B (C24) + diglyceride (1-16:1, 2-18:1) | cytoplasm | - | IPT1 | -
inositolphosphotransferase (PI (1-18:0, 2-18:1) MIPC-B (C24)) | mannosylinositol phosphorylceramide B (C24) + 1-phosphatidyl-1D-myo-inositol (1-18:0, 2-18:1) → inositol phosphomannosylinositol phosphoceramide B (C24) + diglyceride (1-18:0, 2-18:1) | cytoplasm | - | IPT1 | -
inositolphosphotransferase (PI (1-18:1, 2-18:1) MIPC-B (C24)) | mannosylinositol phosphorylceramide B (C24) + 1-phosphatidyl-1D-myo-inositol (1-18:1, 2-18:1) → inositol phosphomannosylinositol phosphoceramide B (C24) + diglyceride (1-18:1, 2-18:1) | cytoplasm | - | IPT1 | -
inositolphosphotransferase (PI (1-16:0, 2-16:1) MIPC-B (C26)) | mannosylinositol phosphorylceramide B (C26) + 1-phosphatidyl-1D-myo-inositol (1-16:0, 2-16:1) → inositol phosphomannosylinositol phosphoceramide B (C26) + diglyceride (1-16:0, 2-16:1) | cytoplasm | - | IPT1 | -
inositolphosphotransferase (PI (1-16:1, 2-16:1) MIPC-B (C26)) | mannosylinositol phosphorylceramide B (C26) + 1-phosphatidyl-1D-myo-inositol (1-16:1, 2-16:1) → inositol phosphomannosylinositol phosphoceramide B (C26) + diglyceride (1-16:1, 2-16:1) | cytoplasm | - | IPT1 | -
inositolphosphotransferase (PI (1-18:0, 2-16:1) MIPC-B (C26)) | mannosylinositol phosphorylceramide B (C26) + 1-phosphatidyl-1D-myo-inositol (1-18:0, 2-16:1) → inositol phosphomannosylinositol phosphoceramide B (C26) + diglyceride (1-18:0, 2-16:1) | cytoplasm | - | IPT1 | -
inositolphosphotransferase (PI (1-18:1, 2-16:1) MIPC-B (C26)) | mannosylinositol phosphorylceramide B (C26) + 1-phosphatidyl-1D-myo-inositol (1-18:1, 2-16:1) → inositol phosphomannosylinositol phosphoceramide B (C26) + diglyceride (1-18:1, 2-16:1) | cytoplasm | - | IPT1 | -
inositolphosphotransferase (PI (1-16:0, 2-18:1) MIPC-B (C26)) | mannosylinositol phosphorylceramide B (C26) + 1-phosphatidyl-1D-myo-inositol (1-16:0, 2-18:1) → inositol phosphomannosylinositol phosphoceramide B (C26) + diglyceride (1-16:0, 2-18:1) | cytoplasm | - | IPT1 | -
inositolphosphotransferase (PI (1-16:1, 2-18:1) MIPC-B (C26)) | mannosylinositol phosphorylceramide B (C26) + 1-phosphatidyl-1D-myo-inositol (1-16:1, 2-18:1) → inositol phosphomannosylinositol phosphoceramide B (C26) + diglyceride (1-16:1, 2-18:1) | cytoplasm | - | IPT1 | -
inositolphosphotransferase (PI (1-18:0, 2-18:1) MIPC-B (C26)) | mannosylinositol phosphorylceramide B (C26) + 1-phosphatidyl-1D-myo-inositol (1-18:0, 2-18:1) → inositol phosphomannosylinositol phosphoceramide B (C26) + diglyceride (1-18:0, 2-18:1) | cytoplasm | - | IPT1 | -
inositolphosphotransferase (PI (1-18:1, 2-18:1) MIPC-B (C26)) | mannosylinositol phosphorylceramide B (C26) + 1-phosphatidyl-1D-myo-inositol (1-18:1, 2-18:1) → inositol phosphomannosylinositol phosphoceramide B (C26) + diglyceride (1-18:1, 2-18:1) | cytoplasm | - | IPT1 | -
inositolphosphotransferase (PI (1-16:0, 2-16:1) MIPC-C (C24)) | mannosylinositol phosphorylceramide C (C24) + 1-phosphatidyl-1D-myo-inositol (1-16:0, 2-16:1) → inositol phosphomannosylinositol phosphoceramide C (C24) + diglyceride (1-16:0, 2-16:1) | cytoplasm | - | IPT1 | -
inositolphosphotransferase (PI (1-16:1, 2-16:1) MIPC-C (C24)) | mannosylinositol phosphorylceramide C (C24) + 1-phosphatidyl-1D-myo-inositol (1-16:1, 2-16:1) → inositol phosphomannosylinositol phosphoceramide C (C24) + diglyceride (1-16:1, 2-16:1) | cytoplasm | - | IPT1 | -
inositolphosphotransferase (PI (1-18:0, 2-16:1) MIPC-C (C24)) | mannosylinositol phosphorylceramide C (C24) + 1-phosphatidyl-1D-myo-inositol (1-18:0, 2-16:1) → inositol phosphomannosylinositol phosphoceramide C (C24) + diglyceride (1-18:0, 2-16:1) | cytoplasm | - | IPT1 | -
inositolphosphotransferase (PI (1-18:1, 2-16:1) MIPC-C (C24)) | mannosylinositol phosphorylceramide C (C24) + 1-phosphatidyl-1D-myo-inositol (1-18:1, 2-16:1) → inositol phosphomannosylinositol phosphoceramide C (C24) + diglyceride (1-18:1, 2-16:1) | cytoplasm | - | IPT1 | -
inositolphosphotransferase (PI (1-16:0, 2-18:1) MIPC-C (C24)) | mannosylinositol phosphorylceramide C (C24) + 1-phosphatidyl-1D-myo-inositol (1-16:0, 2-18:1) → inositol phosphomannosylinositol phosphoceramide C (C24) + diglyceride (1-16:0, 2-18:1) | cytoplasm | - | IPT1 | -
inositolphosphotransferase (PI (1-16:1, 2-18:1) MIPC-C (C24)) | mannosylinositol phosphorylceramide C (C24) + 1-phosphatidyl-1D-myo-inositol (1-16:1, 2-18:1) → inositol phosphomannosylinositol phosphoceramide C (C24) + diglyceride (1-16:1, 2-18:1) | cytoplasm | - | IPT1 | -
inositolphosphotransferase (PI (1-18:0, 2-18:1) MIPC-C (C24)) | mannosylinositol phosphorylceramide C (C24) + 1-phosphatidyl-1D-myo-inositol (1-18:0, 2-18:1) → inositol phosphomannosylinositol phosphoceramide C (C24) + diglyceride (1-18:0, 2-18:1) | cytoplasm | - | IPT1 | -
inositolphosphotransferase (PI (1-18:1, 2-18:1) MIPC-C (C24)) | mannosylinositol phosphorylceramide C (C24) + 1-phosphatidyl-1D-myo-inositol (1-18:1, 2-18:1) → inositol phosphomannosylinositol phosphoceramide C (C24) + diglyceride (1-18:1, 2-18:1) | cytoplasm | - | IPT1 | -
inositolphosphotransferase (PI (1-16:0, 2-16:1) MIPC-C (C26)) | mannosylinositol phosphorylceramide C (C26) + 1-phosphatidyl-1D-myo-inositol (1-16:0, 2-16:1) → inositol phosphomannosylinositol phosphoceramide C (C26) + diglyceride (1-16:0, 2-16:1) | cytoplasm | - | IPT1 | -
inositolphosphotransferase (PI (1-16:1, 2-16:1) MIPC-C (C26)) | mannosylinositol phosphorylceramide C (C26) + 1-phosphatidyl-1D-myo-inositol (1-16:1, 2-16:1) → inositol phosphomannosylinositol phosphoceramide C (C26) + diglyceride (1-16:1, 2-16:1) | cytoplasm | - | IPT1 | -
inositolphosphotransferase (PI (1-18:0, 2-16:1) MIPC-C (C26)) | mannosylinositol phosphorylceramide C (C26) + 1-phosphatidyl-1D-myo-inositol (1-18:0, 2-16:1) → inositol phosphomannosylinositol phosphoceramide C (C26) + diglyceride (1-18:0, 2-16:1) | cytoplasm | - | IPT1 | -
inositolphosphotransferase (PI (1-18:1, 2-16:1) MIPC-C (C26)) | mannosylinositol phosphorylceramide C (C26) + 1-phosphatidyl-1D-myo-inositol (1-18:1, 2-16:1) → inositol phosphomannosylinositol phosphoceramide C (C26) + diglyceride (1-18:1, 2-16:1) | cytoplasm | - | IPT1 | -
inositolphosphotransferase (PI (1-16:0, 2-18:1) MIPC-C (C26)) | mannosylinositol phosphorylceramide C (C26) + 1-phosphatidyl-1D-myo-inositol (1-16:0, 2-18:1) → inositol phosphomannosylinositol phosphoceramide C (C26) + diglyceride (1-16:0, 2-18:1) | cytoplasm | - | IPT1 | -
inositolphosphotransferase (PI (1-16:1, 2-18:1) MIPC-C (C26)) | mannosylinositol phosphorylceramide C (C26) + 1-phosphatidyl-1D-myo-inositol (1-16:1, 2-18:1) → inositol phosphomannosylinositol phosphoceramide C (C26) + diglyceride (1-16:1, 2-18:1) | cytoplasm | - | IPT1 | -
inositolphosphotransferase (PI (1-18:0, 2-18:1) MIPC-C (C26)) | mannosylinositol phosphorylceramide C (C26) + 1-phosphatidyl-1D-myo-inositol (1-18:0, 2-18:1) → inositol phosphomannosylinositol phosphoceramide C (C26) + diglyceride (1-18:0, 2-18:1) | cytoplasm | - | IPT1 | -
inositolphosphotransferase (PI (1-18:1, 2-18:1) MIPC-C (C26)) | mannosylinositol phosphorylceramide C (C26) + 1-phosphatidyl-1D-myo-inositol (1-18:1, 2-18:1) → inositol phosphomannosylinositol phosphoceramide C (C26) + diglyceride (1-18:1, 2-18:1) | cytoplasm | - | IPT1 | -
inositolphosphotransferase (PI (1-16:0, 2-16:1) MIPC-D (C24)) | mannosylinositol phosphorylceramide D (C24) + 1-phosphatidyl-1D-myo-inositol (1-16:0, 2-16:1) → inositol phosphomannosylinositol phosphoceramide D (C24) + diglyceride (1-16:0, 2-16:1) | cytoplasm | - | IPT1 | -
inositolphosphotransferase (PI (1-16:1, 2-16:1) MIPC-D (C24)) | mannosylinositol phosphorylceramide D (C24) + 1-phosphatidyl-1D-myo-inositol (1-16:1, 2-16:1) → inositol phosphomannosylinositol phosphoceramide D (C24) + diglyceride (1-16:1, 2-16:1) | cytoplasm | - | IPT1 | -
inositolphosphotransferase (PI (1-18:0, 2-16:1) MIPC-D (C24)) | mannosylinositol phosphorylceramide D (C24) + 1-phosphatidyl-1D-myo-inositol (1-18:0, 2-16:1) → inositol phosphomannosylinositol phosphoceramide D (C24) + diglyceride (1-18:0, 2-16:1) | cytoplasm | - | IPT1 | -
inositolphosphotransferase (PI (1-18:1, 2-16:1) MIPC-D (C24)) | mannosylinositol phosphorylceramide D (C24) + 1-phosphatidyl-1D-myo-inositol (1-18:1, 2-16:1) → inositol phosphomannosylinositol phosphoceramide D (C24) + diglyceride (1-18:1, 2-16:1) | cytoplasm | - | IPT1 | -
inositolphosphotransferase (PI (1-16:0, 2-18:1) MIPC-D (C24)) | mannosylinositol phosphorylceramide D (C24) + 1-phosphatidyl-1D-myo-inositol (1-16:0, 2-18:1) → inositol phosphomannosylinositol phosphoceramide D (C24) + diglyceride (1-16:0, 2-18:1) | cytoplasm | - | IPT1 | -
inositolphosphotransferase (PI (1-16:1, 2-18:1) MIPC-D (C24)) | mannosylinositol phosphorylceramide D (C24) + 1-phosphatidyl-1D-myo-inositol (1-16:1, 2-18:1) → inositol phosphomannosylinositol phosphoceramide D (C24) + diglyceride (1-16:1, 2-18:1) | cytoplasm | - | IPT1 | -
inositolphosphotransferase (PI (1-18:0, 2-18:1) MIPC-D (C24)) | mannosylinositol phosphorylceramide D (C24) + 1-phosphatidyl-1D-myo-inositol (1-18:0, 2-18:1) → inositol phosphomannosylinositol phosphoceramide D (C24) + diglyceride (1-18:0, 2-18:1) | cytoplasm | - | IPT1 | -
inositolphosphotransferase (PI (1-18:1, 2-18:1) MIPC-D (C24)) | mannosylinositol phosphorylceramide D (C24) + 1-phosphatidyl-1D-myo-inositol (1-18:1, 2-18:1) → inositol phosphomannosylinositol phosphoceramide D (C24) + diglyceride (1-18:1, 2-18:1) | cytoplasm | - | IPT1 | -
inositolphosphotransferase (PI (1-16:0, 2-16:1) MIPC-D (C26)) | mannosylinositol phosphorylceramide D (C26) + 1-phosphatidyl-1D-myo-inositol (1-16:0, 2-16:1) → inositol phosphomannosylinositol phosphoceramide D (C26) + diglyceride (1-16:0, 2-16:1) | cytoplasm | - | IPT1 | -
inositolphosphotransferase (PI (1-16:1, 2-16:1) MIPC-D (C26)) | mannosylinositol phosphorylceramide D (C26) + 1-phosphatidyl-1D-myo-inositol (1-16:1, 2-16:1) → inositol phosphomannosylinositol phosphoceramide D (C26) + diglyceride (1-16:1, 2-16:1) | cytoplasm | - | IPT1 | -
inositolphosphotransferase (PI (1-18:0, 2-16:1) MIPC-D (C26)) | mannosylinositol phosphorylceramide D (C26) + 1-phosphatidyl-1D-myo-inositol (1-18:0, 2-16:1) → inositol phosphomannosylinositol phosphoceramide D (C26) + diglyceride (1-18:0, 2-16:1) | cytoplasm | - | IPT1 | -
inositolphosphotransferase (PI (1-18:1, 2-16:1) MIPC-D (C26)) | mannosylinositol phosphorylceramide D (C26) + 1-phosphatidyl-1D-myo-inositol (1-18:1, 2-16:1) → inositol phosphomannosylinositol phosphoceramide D (C26) + diglyceride (1-18:1, 2-16:1) | cytoplasm | - | IPT1 | -
inositolphosphotransferase (PI (1-16:0, 2-18:1) MIPC-D (C26)) | mannosylinositol phosphorylceramide D (C26) + 1-phosphatidyl-1D-myo-inositol (1-16:0, 2-18:1) → inositol phosphomannosylinositol phosphoceramide D (C26) + diglyceride (1-16:0, 2-18:1) | cytoplasm | - | IPT1 | -
inositolphosphotransferase (PI (1-16:1, 2-18:1) MIPC-D (C26)) | mannosylinositol phosphorylceramide D (C26) + 1-phosphatidyl-1D-myo-inositol (1-16:1, 2-18:1) → inositol phosphomannosylinositol phosphoceramide D (C26) + diglyceride (1-16:1, 2-18:1) | cytoplasm | - | IPT1 | -
inositolphosphotransferase (PI (1-18:0, 2-18:1) MIPC-D (C26)) | mannosylinositol phosphorylceramide D (C26) + 1-phosphatidyl-1D-myo-inositol (1-18:0, 2-18:1) → inositol phosphomannosylinositol phosphoceramide D (C26) + diglyceride (1-18:0, 2-18:1) | cytoplasm | - | IPT1 | -
inositolphosphotransferase (PI (1-18:1, 2-18:1) MIPC-D (C26)) | mannosylinositol phosphorylceramide D (C26) + 1-phosphatidyl-1D-myo-inositol (1-18:1, 2-18:1) → inositol phosphomannosylinositol phosphoceramide D (C26) + diglyceride (1-18:1, 2-18:1) | cytoplasm | - | IPT1 | -

Subsystem: Sphingoglycolipid metabolism